One subsystem of AGORA2 Salmonella enterica subsp enterica serovar Paratyphi B str SPB7, a genome-scale metabolic model of Salmonella enterica subsp enterica serovar Paratyphi B str SPB7, version 2.01: 12 reactions and 19 genes.

1. Alanine Racemase, EC 5.1.1.1
   L-alanine ⇌ D-alanine  (cytosol)
   Genes: 272994.6.1165.peg or 272994.6.4231.peg

2. D-alanine--D-alanine ligase (EC 6.3.2.4)
   2 D-alanine + ATP → ADP + D-Alanyl-D-alanine + H+ + phosphate  (cytosol)

3. D-Amino acid dehydrogenase, EC 1.4.99.1
   D-alanine + FAD + H2O → FADH2 + Ammonium + Pyruvate  (cytosol)
   Genes: SPAB_RS05795

4. N-Acetyl-L-Aspartate Amidohydrolase, EC 3.5.1.15
   N-acetyl-L-aspartate(2-) + H2O → Acetate + L-aspartate  (cytosol)
   Genes: SPAB_RS08380

5. Argininosuccinate Synthase, EC 6.3.4.5
   L-aspartate + ATP + L-citrulline → AMP + N(omega)-(L-Arginino)succinate + H+ + Diphosphate  (cytosol)
   Genes: 272994.6.3315_23.peg

6. Argininosuccinate Lyase, EC 4.3.2.1
   N(omega)-(L-Arginino)succinate ⇌ L-arginine + Fumarate  (cytosol)
   Genes: 272994.6.1850_25.peg or 272994.6.4138_26.peg

7. Asparagine Synthase (Glutamine-Hydrolysing), EC 6.3.5.4
   L-aspartate + ATP + L-glutamine + H2O → AMP + L-asparagine + L-glutamate + H+ + Diphosphate  (cytosol)
   Genes: 272994.6.2316_11.peg

8. L Aspartate ammonia ligase ADP forming
   L-aspartate + ATP + Ammonium ⇌ ADP + L-asparagine + H+ + phosphate  (cytosol)
   Genes: WP_000442833.1 or SPAB_RS15910

9. L-Asparagine Amidohydrolase / Cyanoamino Acid Metabolism / Nitrogen Metabolism Ec:3.5.1.1 Ec:3.5.1.38
   L-asparagine + H2O → L-aspartate + Ammonium  (cytosol)
   Genes: 272994.6.1685_16.peg or 272994.6.3126_15.peg or 272994.6.3616_15.peg

10. asparagine synthetase, EC 6.3.1.1
   L-aspartate + ATP + Ammonium → AMP + L-asparagine + H+ + Diphosphate  (cytosol)
   Genes: 272994.6.3907.peg

11. L-aspartase, EC 4.3.1.1
   L-aspartate → Fumarate + Ammonium  (cytosol)
   Genes: WP_000069440.1 or SPAB_RS22235

12. Aspartate Transaminase, EC 2.6.1.1
   2-Oxoglutarate + L-aspartate ⇌ L-glutamate + Oxaloacetate  (cytosol)
   Genes: 272994.6.1418.peg or 272994.6.2037.peg or 272994.6.2819.peg

Subsystem: Alanine and aspartate metabolism